Organism: Pseudomonas aeruginosa PAO1
Source: PAMDB

Proteins
Cardiolipin synthase (cls, PA5394); Glycerol-3-phosphate acyltransferase (plsB, PA3673); Phosphatidylserine decarboxylase proenzyme (psd, PA4957)

Metabolites
Coenzyme A; Phosphate; Dihydroxyacetone phosphate; L-Serine; Carbon dioxide; Water; NADP; NADPH; Pyrophosphate; Hydrogen Ion; PE(16:1(9Z)/18:1(9Z)); Cytidine triphosphate; Cytidine monophosphate; PG(16:1(9Z)/16:1(9Z)); Glycerol 3-phosphate; PGP(16:1(9Z)/16:1(9Z)); Glycerol; Stearoyl-CoA; Ethanolamine

Pathway: phospholipid biosynthesis CL(16:1(9Z)/16:1(9Z)/16:1(9Z)/18:1(9Z))